Cardiolipin Biosynthesis CL(18:0/18:4(6Z,9Z,12Z,15Z)/18:4(6Z,9Z,12Z,15Z)/22:5(7Z,10Z,13Z,16Z,19Z)) (SMP0212889)

Organism: Homo sapiens
Category: Metabolite Pathway / Metabolic

Summary:
Cardiolipin (CL) is an important component of the inner mitochondrial membrane where it constitutes about 20% of the total lipid composition. It is essential for the optimal function of numerous enzymes that are involved in mitochondrial energy metabolism (Wikipedia). Cardiolipin biosynthesis occurs mainly in the mitochondria, but there also exists an alternative synthesis route for CDP-diacylglycerol that takes place in the endoplasmic reticulum. This second route may supplement this pathway. All membrane-localized enzymes are coloured dark green in the image. First, dihydroxyacetone phosphate (or glycerone phosphate) from glycolysis is used by the cytosolic enzyme glycerol-3-phosphate dehydrogenase [NAD(+)] to synthesize sn-glycerol 3-phosphate. Second, the mitochondrial outer membrane enzyme glycerol-3-phosphate acyltransferase esterifies an acyl-group to the sn-1 position of sn-glycerol 3-phosphate to form 1-acyl-sn-glycerol 3-phosphate (lysophosphatidic acid or LPA). Third, the enzyme 1-acyl-sn-glycerol-3-phosphate acyltransferase converts LPA into phosphatidic acid (PA or 1,2-diacyl-sn-glycerol 3-phosphate) by esterifying an acyl-group to the sn-2 position of the glycerol backbone. PA is then transferred to the inner mitochondrial membrane to continue cardiolipin synthesis. Fourth, magnesium-dependent phosphatidate cytidylyltransferase catalyzes the conversion of PA into CDP-diacylglycerol. Fifth, CDP-diacylglycerol--glycerol-3-phosphate 3-phosphatidyltransferase synthesizes phosphatidylglycerophosphate (PGP). Sixth, phosphatidylglycerophosphatase and protein-tyrosine phosphatase dephosphorylates PGP to form phosphatidylglycerol (PG). Last, cardiolipin synthase catalyzes the synthesis of cardiolipin by transferring a phosphatidyl group from a second CDP-diacylglycerol to PG. It requires a divalent metal cation cofactor.

Proteins:
Glycerol-3-phosphate dehydrogenase [NAD(+)], cytoplasmic (GPD1, P21695); 1-Acyl-sn-glycerol-3-phosphate acyltransferase epsilon (AGPAT5, Q9NUQ2); Phosphatidate cytidylyltransferase 2 (CDS2, O95674); CDP-diacylglycerol--glycerol-3-phosphate 3-phosphatidyltransferase, mitochondrial (PGS1, Q32NB8); Phosphatidylglycerophosphatase and protein-tyrosine phosphatase 1 (PTPMT1, Q8WUK0); Glycerol-3-phosphate acyltransferase

Genes in the diagram:
GPAM

Metabolites:
Coenzyme A; Cytidine monophosphate; Cytidine triphosphate; Dihydroxyacetone phosphate; Glycerol 3-phosphate; Heptadecanoyl-CoA; Hydrogen Ion; LysoPA(18:0/0:0); NAD; NADH; PA(18:0/18:4(6Z,9Z,12Z,15Z)); PG(16:0/16:0); Phosphate; Pyrophosphate; Stearidonoyl-CoA; Water

Reactions among these elements:
1. Dihydroxyacetone phosphate + NADH => Glycerol 3-phosphate + NAD; catalyst: Glycerol-3-phosphate dehydrogenase [NAD(+)], cytoplasmic (GPD1)
2. LysoPA(18:0/0:0) + Stearidonoyl-CoA => Coenzyme A + PA(18:0/18:4(6Z,9Z,12Z,15Z)); catalyst: 1-Acyl-sn-glycerol-3-phosphate acyltransferase epsilon

References:
PMID 16678169, PMID 21173190, PMID 22409430, PMID 18238778, PMID 16460752, PMID 24549054, PMID 7772607, PMID 14702039, PMID 17974005